Path2Models BMID000000142693: Biosynthesis of ansamycins
Organism: Staphylococcus aureus subsp. aureus LGA251
1 reaction and 1 gene.
The model assigns no subsystems; reactions are grouped by the KEGG pathway of their KEGG reaction, so a group may be only a fragment of its pathway. Arrows are two-way because the pipeline did not curate directions.

reaction | equation | compartment | EC | gene rule | PMID
sedoheptulose-7-phosphate:D-glyceraldehyde-3-phosphate glycolaldehydetransferase | sedoheptulose 7-phosphate(2-) + 1-deoxy-1-imino-D-erythrose 4-phosphate <=> 3-amino-3-deoxy-D-fructose 6-phosphate + D-ribose 5-phosphate | intracellular | 2.2.1.-, 2.2.1.1 | SARLGA251_12510 | -